Isoleucine degradation in Homo sapiens
Subsystem of S1SBMLmodel (Ilchaffurin/Cobrapy_analysis_internship), a genome-scale metabolic model of Homo sapiens. It holds 6 reactions and 9 genes.

- 2-Oxoglutarate + L-Isoleucine <=> L-Glutamate + (S)-3-Methyl-2-oxopentanoic acid in the mitochondrion. ILETAm L-Isoleucine + 2-Oxoglutarate --> (S)-3-Methyl-2-oxopentanoicacid + L-Glutamate (EC 2.6.1.42), encoded by BCAT2.
- NAD + CoA + (S)-3-Methyl-2-oxopentanoic acid => NADH + CO2 + 2-Methylbutanoyl-CoA in the mitochondrion. OIVD3m NAD+ + CoA + (S)-3-Methyl-2-oxopentanoicacid -> NADH + CO2 + (S)-2-Methylbutanoyl-CoA (EC 1.2.4.4, 2.3.1.168, 1.8.1.4), encoded by BCKDHA and BCKDHB and DBT and DLD.
- 2-Methylbutanoyl-CoA + Ubiquinone => 2-Methylbut-2-enoyl-CoA + Ubiquinol in the mitochondrion. r0603 (S)-2-Methylbutanoyl-CoA + Q --> 2-Methylbut-2-enoyl-CoA + QH2 (EC 1.3.8.1), encoded by ACADS.
- H2O + 2-Methylbut-2-enoyl-CoA => (2S,3S)-3-Hydroxy-2-methylbutanoyl-CoA in the mitochondrion. ECOAH9m 2-Methylbut-2-enoyl-CoA + H2O --> (2S,3S)-3-Hydroxy-2-methylbutanoyl-CoA (EC 4.2.1.17), encoded by ECHS1.
- NAD + (2S,3S)-3-Hydroxy-2-methylbutanoyl-CoA <=> H + NADH + 2-Methylacetoacetyl-CoA in the mitochondrion. HACD9m (2S,3S)-3-Hydroxy-2-methylbutanoyl-CoA + NAD+ --> 2-Methylacetoacetyl-CoA + NADH + H+ (EC 1.1.1.35), encoded by HADH.
- CoA + 2-Methylacetoacetyl-CoA => Acetyl-CoA + Propanoyl-CoA in the mitochondrion. ACACT10m CoA + 2-Methylacetoacetyl-CoA --> Propanoyl-CoA + Acetyl-CoA (EC 2.3.1.16), encoded by ACAA2.